Glycolysis / Gluconeogenesis in Corynebacterium tuscaniense DNF00037
Subsystem of EMBL GEMs Corynebacterium tuscaniense DNF00037, a genome-scale metabolic model of Corynebacterium tuscaniense DNF00037. It holds 21 reactions and 21 genes.
The model file names no subsystems; reactions are grouped by the subsystem or pathway that their identifiers have in BiGG, VMH, KEGG or MetaCyc, so a group may be only a fragment of its pathway.

1. Enolase (ENO), EC 4.2.1.11
   D-Glycerate 2-phosphate ⇌ H2O + Phosphoenolpyruvate  (cytosol)
   Genes: WP_034665713.1

2. Pyruvate kinase (PYK), EC 2.7.1.40
   ADP + H+ + Phosphoenolpyruvate → ATP + Pyruvate  (cytosol)
   Genes: WP_034661751.1

3. L-lactate dehydrogenase (LDH_L), EC 1.1.1.27
   L-Lactate + NAD+ ⇌ H+ + NADH + Pyruvate  (cytosol)
   Genes: WP_034664242.1

4. Glycine-cleavage complex (GCCc), EC 1.8.1.4
   NAD+ + Dihydrolipolprotein → H+ + NADH + Lipoylprotein  (cytosol)

5. Hexokinase (D-glucose:ATP) (HEX1), EC 2.7.1.2
   ATP + D-Glucose → ADP + D-Glucose 6-phosphate + H+  (cytosol)
   Genes: WP_034661911.1

6. Glucose-6-phosphate isomerase (PGI), EC 5.3.1.9
   D-Glucose 6-phosphate ⇌ D-Fructose 6-phosphate  (cytosol)
   Genes: WP_084576815.1

7. Phosphofructokinase (PFK), EC 2.7.1.11
   ATP + D-Fructose 6-phosphate → ADP + D-Fructose 1,6-bisphosphate + H+  (cytosol)
   Genes: WP_034661440.1

8. Fructose-bisphosphate aldolase (FBA), EC 4.1.2.13
   D-Fructose 1,6-bisphosphate ⇌ Dihydroxyacetone phosphate + Glyceraldehyde 3-phosphate  (cytosol)
   Genes: WP_034662806.1

9. Triose-phosphate isomerase (TPI), EC 5.3.1.1
   Dihydroxyacetone phosphate ⇌ Glyceraldehyde 3-phosphate  (cytosol)
   Genes: WP_034663597.1

10. Glyceraldehyde-3-phosphate dehydrogenase (GAPD), EC 1.2.1.59
   Glyceraldehyde 3-phosphate + NAD+ + Phosphate ⇌ 3-Phospho-D-glyceroyl phosphate + H+ + NADH  (cytosol)
   Genes: WP_034663592.1 or WP_034664035.1

11. Glyceraldehyde-3-phosphate dehydrogenase (NAD(P)+) (phosphorylating) (GAPDi_nadp), EC 1.2.1.59
   3-Phospho-D-glyceroyl phosphate + H+ + NADPH → Glyceraldehyde 3-phosphate + NADP+ + Phosphate  (cytosol)
   Genes: WP_034663592.1

12. Phosphoglycerate kinase (PGK), EC 2.7.2.3
   3-Phospho-D-glycerate + ATP ⇌ 3-Phospho-D-glyceroyl phosphate + ADP  (cytosol)
   Genes: WP_034663595.1

13. Fructose-bisphosphatase (FBP), EC 3.1.3.11
   D-Fructose 1,6-bisphosphate + H2O → D-Fructose 6-phosphate + Phosphate  (cytosol)
   Genes: WP_034664670.1 or WP_034665429.1

14. PEPCK re (PEPCK_re), EC 4.1.1.32
   GTP + Oxaloacetate → CO2 + GDP + Phosphoenolpyruvate  (cytosol)
   Genes: WP_034662713.1

15. Phosphoglycerate mutase (PGM), EC 5.4.2.12
   D-Glycerate 2-phosphate ⇌ 3-Phospho-D-glycerate  (cytosol)
   Genes: WP_034663167.1 or WP_034664332.1 or WP_034665960.1

16. 1,4-alpha-glucan branching enzyme (glycogen -> bglycogen) (GLBRAN2), EC 2.4.1.18
   Glycogen → Branching glycogen  (cytosol)
   Genes: WP_034664100.1

17. Glycogen phosphorylase (GLCP2), EC 2.4.1.1
   Branching glycogen + Phosphate → D-Glucose 1-phosphate  (cytosol)
   Genes: WP_034661745.1

18. Glucose-1-phosphate adenylyltransferase (GLGC), EC 2.7.7.27
   ATP + D-Glucose 1-phosphate + H+ → ADPglucose + Diphosphate  (cytosol)
   Genes: WP_084576440.1

19. Glycogen synthase (ADPGlc) (GLCS1), EC 2.4.1.21
   ADPglucose → ADP + Glycogen + H+  (cytosol)

20. Glycogen phosphorylase (GLCP)
   Glycogen + Phosphate → D-Glucose 1-phosphate  (cytosol)
   Genes: WP_034661745.1 or WP_034664100.1

21. Glycogen debranching enzyme (bglycogen -> glycogen) (GLDBRAN2), EC 2.4.1.18
   Branching glycogen → Glycogen  (cytosol)
   Genes: WP_034661780.1